A KEGG organism pathway
Organism: Oceanidesulfovibrio marinus (Prokaryotes > Bacteria > Thermodesulfobacteriota > Oceanidesulfovibrio) (part 1 of 2)
The steps and any description are KEGG's general ones. This genome's genes are matched to them by orthology.

[Reaction sequence 1]
1) beta-D-Glucose 6-phosphate <=> D-Glucono-1,5-lactone 6-phosphate. beta-D-Glucose 6-phosphate + NADP+ <=> D-Glucono-1,5-lactone 6-phosphate + NADPH + H+ (R02736, EC 1.1.1.363, 1.1.1.49). Catalysed by glucose-6-phosphate 1-dehydrogenase: zwf (E8L03_20685). Alternatively: beta-D-Glucose 6-phosphate + NAD+ <=> D-Glucono-1,5-lactone 6-phosphate + NADH + H+ (R10907, EC 1.1.1.363). Catalysed by glucose-6-phosphate 1-dehydrogenase: zwf.
2) D-Glucono-1,5-lactone 6-phosphate <=> 6-Phospho-D-gluconate. D-Glucono-1,5-lactone 6-phosphate + H2O <=> 6-Phospho-D-gluconate (R02035, EC 3.1.1.31). Catalysed by 6-phosphogluconolactonase: pgl (E8L03_18155).
3) 6-Phospho-D-gluconate <=> D-Ribulose 5-phosphate. 6-Phospho-D-gluconate + NADP+ <=> D-Ribulose 5-phosphate + CO2 + NADPH + H+ (R01528, EC 1.1.1.44). Catalysed by 6-phosphogluconate dehydrogenase: gnd (E8L03_20680). Alternatively: 6-Phospho-D-gluconate + NAD+ <=> D-Ribulose 5-phosphate + CO2 + NADH + H+ (R10221, EC 1.1.1.343). Catalysed by 6-phosphogluconate dehydrogenase: gnd.
4) D-Ribulose 5-phosphate <=> D-Xylulose 5-phosphate (R01529, EC 5.1.3.1). Catalysed by ribulose-phosphate 3-epimerase: E8L03_13680.
5) From the product of step 3: D-Ribulose 5-phosphate <=> D-Ribose 5-phosphate. D-Ribose 5-phosphate <=> D-Ribulose 5-phosphate (R01056, EC 5.3.1.6). Catalysed by ribose 5-phosphate isomerase A: rpiA (E8L03_18160); ribose 5-phosphate isomerase B: rpiB (E8L03_04865).
6) D-Ribose 5-phosphate + D-Xylulose 5-phosphate <=> Sedoheptulose 7-phosphate + D-Glyceraldehyde 3-phosphate. Sedoheptulose 7-phosphate + D-Glyceraldehyde 3-phosphate <=> D-Ribose 5-phosphate + D-Xylulose 5-phosphate (R01641, EC 2.2.1.1). Catalysed by transketolase: E8L03_01270, E8L03_01275, tkt (E8L03_13675), E8L03_20690.
7) Sedoheptulose 7-phosphate + D-Glyceraldehyde 3-phosphate <=> D-Erythrose 4-phosphate + D-Fructose 6-phosphate (R08575, EC 2.2.1.2). Catalysed by transaldolase: E8L03_20695.
8) D-Erythrose 4-phosphate + D-Xylulose 5-phosphate <=> D-Fructose 6-phosphate + D-Glyceraldehyde 3-phosphate. D-Fructose 6-phosphate + D-Glyceraldehyde 3-phosphate <=> D-Erythrose 4-phosphate + D-Xylulose 5-phosphate (R01067, EC 2.2.1.1). Catalysed by transketolase: E8L03_01270, E8L03_01275, tkt, E8L03_20690.
9) D-Fructose 6-phosphate <=> alpha-D-Glucose 6-phosphate. alpha-D-Glucose 6-phosphate <=> D-Fructose 6-phosphate (R13199, EC 5.3.1.9). Catalysed by glucose-6-phosphate isomerase: E8L03_20345.
10) alpha-D-Glucose 6-phosphate <=> beta-D-Glucose 6-phosphate (R02739, EC 5.3.1.9). Catalysed by glucose-6-phosphate isomerase: E8L03_20345.

[Reaction sequence 2]
1) Sulfate <=> Adenylyl sulfate. ATP + Sulfate <=> Diphosphate + Adenylyl sulfate (R00529, EC 2.7.7.4). Catalysed by sulfate adenylyltransferase: sat (E8L03_09660).
2) Adenylyl sulfate <=> Sulfite. AMP + Sulfite + FAD <=> Adenylyl sulfate + FADH2 (R08553, EC 1.8.99.2). Catalysed by adenylylsulfate reductase, subunit A: E8L03_09650; adenylylsulfate reductase, subunit B: aprB (E8L03_09655).
3) Sulfite <=> Protein-trisulfide. Protein-trisulfide + NAD+ + 3 H2O <=> Protein dithiol + Sulfite + NADH + H+ (R00861, EC 1.8.1.22). Catalysed by dissimilatory sulfite reductase alpha subunit: dsrA (E8L03_15015); dissimilatory sulfite reductase beta subunit: dsrB (E8L03_15020).
4) Protein-trisulfide <=> Hydrogen sulfide. Hydrogen sulfide + Protein dithiol + 2 p-Benzoquinone <=> Protein-trisulfide + 2 Hydroquinone (R13227, EC 1.8.5.10). Catalysed by [DsrC]-trisulfide reductase subunit M: E8L03_20410; [DsrC]-trisulfide reductase subunit K: E8L03_20405; [DsrC]-trisulfide reductase subunit O: E8L03_20395; [DsrC]-trisulfide reductase subunit P: E8L03_20390.

[Reaction sequence 3]
1) Acetyl-CoA <=> Acetyl phosphate. Acetyl-CoA + Orthophosphate <=> CoA + Acetyl phosphate (R00230, EC 2.3.1.8). Catalysed by phosphate acetyltransferase: E8L03_10970.
2) Acetyl phosphate <=> Acetate. ATP + Acetate <=> ADP + Acetyl phosphate (R00315, EC 2.7.2.1). Catalysed by acetate kinase: E8L03_00170, E8L03_10975.

[Reaction sequence 4 (genes listed for only part of it)]
1) CO2 + D-Ribulose 1,5-bisphosphate <=> 3-Phospho-D-glycerate. Reaction R00024. No gene is listed for this step.
2) 3-Phospho-D-glycerate <=> 3-Phospho-D-glyceroyl phosphate. ATP + 3-Phospho-D-glycerate <=> ADP + 3-Phospho-D-glyceroyl phosphate (R01512, EC 2.7.2.3). Catalysed by phosphoglycerate kinase: pgk (E8L03_13195), E8L03_13670.
3) 3-Phospho-D-glyceroyl phosphate <=> D-Glyceraldehyde 3-phosphate. D-Glyceraldehyde 3-phosphate + Orthophosphate + NAD+ <=> 3-Phospho-D-glyceroyl phosphate + NADH + H+ (R01061, EC 1.2.1.12, 1.2.1.59). Catalysed by glyceraldehyde 3-phosphate dehydrogenase (phosphorylating): gap (E8L03_05670), gap (E8L03_11740), gap (E8L03_18400); glyceraldehyde-3-phosphate dehydrogenase (NAD(P)+) (phosphorylating): E8L03_13200. Alternatively: D-Glyceraldehyde 3-phosphate + Orthophosphate + NADP+ <=> 3-Phospho-D-glyceroyl phosphate + NADPH + H+ (R01063, EC 1.2.1.59). Catalysed by glyceraldehyde-3-phosphate dehydrogenase (NAD(P)+) (phosphorylating): E8L03_13200.
4) D-Glyceraldehyde 3-phosphate <=> Glycerone phosphate (R01015, EC 5.3.1.1). Catalysed by triosephosphate isomerase (TIM): E8L03_03895.
5) D-Glyceraldehyde 3-phosphate + Glycerone phosphate <=> D-Fructose 1,6-bisphosphate. D-Fructose 1,6-bisphosphate <=> Glycerone phosphate + D-Glyceraldehyde 3-phosphate (R01068, EC 4.1.2.13). Catalysed by fructose-bisphosphate aldolase, class II: E8L03_07360, E8L03_19360; fructose-bisphosphate aldolase, class I: E8L03_15230, E8L03_18205; fructose-bisphosphate aldolase / 2-amino-3,7-dideoxy-D-threo-hept-6-ulosonate synthase: E8L03_13380, E8L03_13385.
6) D-Fructose 1,6-bisphosphate <=> D-Fructose 6-phosphate. D-Fructose 1,6-bisphosphate + H2O <=> D-Fructose 6-phosphate + Orthophosphate (R00762, EC 3.1.3.11). Catalysed by fructose-1,6-bisphosphatase II: glpX (E8L03_04870); fructose-1,6-bisphosphatase I: E8L03_04450.
7) D-Fructose 6-phosphate + D-Glyceraldehyde 3-phosphate <=> D-Erythrose 4-phosphate + D-Xylulose 5-phosphate. Reaction R01067 (E8L03_01270, E8L03_01275, tkt, E8L03_20690), as in step 8 of reaction sequence 1.
8) D-Erythrose 4-phosphate + Glycerone phosphate <=> Sedoheptulose 1,7-bisphosphate. Sedoheptulose 1,7-bisphosphate <=> Glycerone phosphate + D-Erythrose 4-phosphate (R01829, EC 4.1.2.13). Catalysed by fructose-bisphosphate aldolase, class II: E8L03_07360, E8L03_19360; fructose-bisphosphate aldolase, class I: E8L03_15230, E8L03_18205.
9) From the product of step 7: D-Erythrose 4-phosphate + D-Fructose 6-phosphate <=> Sedoheptulose 7-phosphate + D-Glyceraldehyde 3-phosphate. Reaction R08575 (E8L03_20695), as in step 7 of reaction sequence 1.
10) From the product of step 8: Sedoheptulose 1,7-bisphosphate <=> Sedoheptulose 7-phosphate. Reaction R01845. No gene is listed for this step.
11) Sedoheptulose 7-phosphate + D-Glyceraldehyde 3-phosphate <=> D-Ribose 5-phosphate + D-Xylulose 5-phosphate. Reaction R01641 (E8L03_01270, E8L03_01275, tkt, E8L03_20690), as in step 6 of reaction sequence 1.
12) D-Ribose 5-phosphate <=> D-Ribulose 5-phosphate. Reaction R01056 (rpiA, rpiB), as in step 5 of reaction sequence 1.
13) From the product of step 11: D-Xylulose 5-phosphate <=> D-Ribulose 5-phosphate. Reaction R01529 (E8L03_13680), as in step 4 of reaction sequence 1.
14) D-Ribulose 5-phosphate <=> D-Ribulose 1,5-bisphosphate. Reaction R01523. No gene is listed for this step.

[Reaction sequence 5 (genes listed for only part of it)]
1) Acetyl-CoA <=> Pyruvate. 2 Reduced ferredoxin + Acetyl-CoA + CO2 + 2 H+ <=> 2 Oxidized ferredoxin + Pyruvate + CoA (R01196, EC 1.2.7.1, 1.2.7.11). Catalysed by 2-oxoglutarate/2-oxoacid ferredoxin oxidoreductase subunit alpha: E8L03_01995, E8L03_02040, vorB (E8L03_11450), vorB (E8L03_14255); 2-oxoglutarate/2-oxoacid ferredoxin oxidoreductase subunit beta: E8L03_02000, E8L03_02035, E8L03_11455, E8L03_14250; pyruvate-ferredoxin/flavodoxin oxidoreductase: nifJ (E8L03_01550). Alternatively: Pyruvate + CoA + Oxidized flavodoxin <=> Acetyl-CoA + CO2 + Reduced flavodoxin (R10866, EC 1.2.8.1). Catalysed by pyruvate-ferredoxin/flavodoxin oxidoreductase: nifJ.
2) Pyruvate <=> Phosphoenolpyruvate. ATP + Pyruvate + H2O <=> AMP + Phosphoenolpyruvate + Orthophosphate (R00199, EC 2.7.9.2). Catalysed by pyruvate, water dikinase: E8L03_04520, E8L03_12115, E8L03_12530, E8L03_12535, E8L03_12545, E8L03_16700, ppsA (E8L03_18405).
3) Phosphoenolpyruvate <=> Oxaloacetate. Reaction R00345. No gene is listed for this step.
- Alternative to steps 2-3: Pyruvate <=> Oxaloacetate. ATP + Pyruvate + HCO3- <=> ADP + Orthophosphate + Oxaloacetate (R00344, EC 6.4.1.1). Catalysed by pyruvate carboxylase: E8L03_04525.
4) Oxaloacetate <=> (S)-Malate. Reaction R00342. No gene is listed for this step.
5) (S)-Malate <=> Fumarate. (S)-Malate <=> Fumarate + H2O (R01082, EC 4.2.1.2). Catalysed by fumarate hydratase subunit alpha: E8L03_11965, E8L03_12275; fumarate hydratase subunit beta: E8L03_11970, E8L03_12280.
6) Fumarate <=> Succinate. Quinone + Succinate <=> Hydroquinone + Fumarate (R02164, EC 1.3.5.1). Catalysed by succinate dehydrogenase flavoprotein subunit: E8L03_11955, E8L03_12265; succinate dehydrogenase iron-sulfur subunit: E8L03_11960, E8L03_12270; succinate dehydrogenase subunit C: E8L03_11950, E8L03_12260.
7) Succinate <=> Succinyl-CoA. ATP + Succinate + CoA <=> ADP + Orthophosphate + Succinyl-CoA (R00405, EC 6.2.1.5). Catalysed by succinyl-CoA synthetase alpha subunit: sucD (E8L03_02020), E8L03_13230; succinyl-CoA synthetase beta subunit: E8L03_13225.
8) Succinyl-CoA <=> 2-Oxoglutarate. 2 Reduced ferredoxin + Succinyl-CoA + CO2 + 2 H+ <=> 2 Oxidized ferredoxin + 2-Oxoglutarate + CoA (R01197, EC 1.2.7.11, 1.2.7.3). Catalysed by 2-oxoglutarate/2-oxoacid ferredoxin oxidoreductase subunit alpha: E8L03_01995, E8L03_02040, vorB; 2-oxoglutarate/2-oxoacid ferredoxin oxidoreductase subunit beta: E8L03_02000, E8L03_02035, E8L03_11455, E8L03_14250; 2-oxoglutarate ferredoxin oxidoreductase subunit delta: E8L03_02045, E8L03_11445, E8L03_14260; 2-oxoglutarate ferredoxin oxidoreductase subunit gamma: E8L03_02030, E8L03_11460, E8L03_14245.
9) 2-Oxoglutarate <=> Isocitrate. Isocitrate + NADP+ <=> 2-Oxoglutarate + CO2 + NADPH + H+ (R00267, EC 1.1.1.42). Catalysed by isocitrate dehydrogenase: E8L03_10170.
10) Isocitrate <=> cis-Aconitate. Isocitrate <=> cis-Aconitate + H2O (R01900, EC 4.2.1.3). Catalysed by aconitate hydratase: E8L03_09675.
11) cis-Aconitate <=> Citrate. Citrate <=> cis-Aconitate + H2O (R01325, EC 4.2.1.3). Catalysed by aconitate hydratase: E8L03_09675.
12) Citrate <=> (3S)-Citryl-CoA. Reaction R01322. No gene is listed for this step.
13) (3S)-Citryl-CoA <=> Oxaloacetate + Acetyl-CoA. Reaction R00354. No gene is listed for this step.

[Reaction sequence 6 (genes listed for only part of it)]
1) Ectoine <=> N(alpha)-Acetyl-L-2,4-diaminobutyrate. Ectoine + H2O <=> N(alpha)-Acetyl-L-2,4-diaminobutyrate (R09800, EC 3.5.4.44). Catalysed by ectoine hydrolase: doeA (E8L03_14000).
2) N(alpha)-Acetyl-L-2,4-diaminobutyrate <=> L-2,4-Diaminobutanoate. Reaction R09801. No gene is listed for this step.
3) L-2,4-Diaminobutanoate <=> L-Aspartate 4-semialdehyde. L-Glutamate + L-Aspartate 4-semialdehyde <=> 2-Oxoglutarate + L-2,4-Diaminobutanoate (R06977, EC 2.6.1.76). Catalysed by L-2,4-diaminobutyrate transaminase: E8L03_14020.
4) L-Aspartate 4-semialdehyde <=> L-Aspartate. Reaction R09805. No gene is listed for this step.

[Further reactions]
- Acetyl-CoA <=> Malonyl-CoA. ATP + Acetyl-CoA + HCO3- <=> ADP + Orthophosphate + Malonyl-CoA (R00742, EC 6.4.1.2). Catalysed by acetyl-CoA carboxylase carboxyl transferase subunit alpha: E8L03_05450.
- 2-Hydroxymuconate <=> gamma-Oxalocrotonate (R03966, EC 5.3.2.6). Catalysed by 4-oxalocrotonate tautomerase: E8L03_01930.
- 2-Hydroxy-5-methyl-cis,cis-muconate <=> 2-Oxo-5-methyl-cis-muconate (R05389, EC 5.3.2.6). Catalysed by 4-oxalocrotonate tautomerase: E8L03_01930.
- Oxaloacetate + Acetyl-CoA <=> Citrate. Citrate + CoA <=> Acetyl-CoA + H2O + Oxaloacetate (R00351, EC 2.3.3.1, 2.3.3.3). Catalysed by citrate synthase: E8L03_18340; citrate (Re)-synthase: E8L03_14670.
- Isocitrate <=> Oxalosuccinate. Isocitrate + NADP+ <=> Oxalosuccinate + NADPH + H+ (R01899, EC 1.1.1.42). Catalysed by isocitrate dehydrogenase: E8L03_10170.
- Oxalosuccinate <=> 2-Oxoglutarate. Oxalosuccinate <=> 2-Oxoglutarate + CO2 (R00268, EC 1.1.1.42). Catalysed by isocitrate dehydrogenase: E8L03_10170.
- 2-Oxoglutarate <=> L-Glutamate. L-Glutamate + NADP+ + H2O <=> 2-Oxoglutarate + Ammonia + NADPH + H+ (R00248, EC 1.4.1.13). Catalysed by glutamate synthase (NADPH) large chain: E8L03_08565; glutamate synthase (NADPH) small chain: E8L03_09960, gltA (E8L03_11935), gltA (E8L03_13260), gltA (E8L03_19345).
- 5-Aminopentanoate <=> 5-Oxopentanoate. 5-Aminopentanoate + 2-Oxoglutarate <=> 5-Oxopentanoate + L-Glutamate (R02274, EC 2.6.1.48). Catalysed by 4-aminobutyrate aminotransferase / (S)-3-amino-2-methylpropionate transaminase / 5-aminovalerate transaminase: gabT (E8L03_12695).
- 5-Oxopentanoate <=> Glutarate. 5-Oxopentanoate + NAD+ + H2O <=> Glutarate + NADH + H+ (R02401, EC 1.2.1.20). Catalysed by succinate-semialdehyde dehydrogenase / glutarate-semialdehyde dehydrogenase: E8L03_07105, E8L03_12725, E8L03_14015.
- Glycine <=> L-Serine. 5,10-Methylenetetrahydrofolate + Glycine + H2O <=> Tetrahydrofolate + L-Serine (R00945, EC 2.1.2.1). Catalysed by glycine hydroxymethyltransferase: E8L03_06620, E8L03_17675.
- 2-Phospho-D-glycerate <=> Phosphoenolpyruvate. 2-Phospho-D-glycerate <=> Phosphoenolpyruvate + H2O (R00658, EC 4.2.1.11). Catalysed by enolase 1/2/3: E8L03_13870.
- Phenylacetic acid <=> Phenylacetyl-CoA. ATP + Phenylacetic acid + CoA <=> AMP + Diphosphate + Phenylacetyl-CoA (R02539, EC 6.2.1.30). Catalysed by phenylacetate-CoA ligase: E8L03_02535, E8L03_09840, E8L03_15080.
- (3S)-3-Hydroxyadipyl-CoA <=> 3-Oxoadipyl-CoA. (3S)-3-Hydroxyadipyl-CoA + NAD+ <=> 3-Oxoadipyl-CoA + NADH + H+ (R06941, EC 1.1.1.157). Catalysed by 3-hydroxybutyryl-CoA dehydrogenase: E8L03_06440, E8L03_13150.
- CO2 <=> Formylmethanofuran. Formylmethanofuran + 2 Oxidized ferredoxin + H2O <=> Methanofuran + 2 Reduced ferredoxin + CO2 + 2 H+ (R03015, EC 1.2.7.12). Catalysed by formylmethanofuran dehydrogenase subunit E: E8L03_06380, E8L03_11705, E8L03_15790.
- Coenzyme M 7-mercaptoheptanoylthreonine-phosphate heterodisulfide <=> Coenzyme B + Coenzyme M. Coenzyme B + Coenzyme M + 2 Oxidized ferredoxin <=> Coenzyme M 7-mercaptoheptanoylthreonine-phosphate heterodisulfide + 2 Reduced ferredoxin + 2 H+ (R11931, EC 1.8.7.3). Catalysed by heterodisulfide reductase subunit A2: E8L03_01880, E8L03_02845, E8L03_02860, E8L03_07135, E8L03_12015; heterodisulfide reductase subunit B2: E8L03_02835, E8L03_07130, E8L03_12010; heterodisulfide reductase subunit C2: E8L03_01890, E8L03_02840, E8L03_07125, E8L03_12005.
- Coenzyme M 7-mercaptoheptanoylthreonine-phosphate heterodisulfide <=> Coenzyme B + Coenzyme M. Coenzyme B + Coenzyme M + 2 Coenzyme F420 + 2 Reduced ferredoxin + 2 H+ <=> Coenzyme M 7-mercaptoheptanoylthreonine-phosphate heterodisulfide + 2 Reduced coenzyme F420 + 2 Oxidized ferredoxin (R11928, EC 1.8.98.4). Catalysed by heterodisulfide reductase subunit A2: E8L03_01880, E8L03_02845, E8L03_02860, E8L03_07135, E8L03_12015; heterodisulfide reductase subunit B2: E8L03_02835, E8L03_07130, E8L03_12010; heterodisulfide reductase subunit C2: E8L03_01890, E8L03_02840, E8L03_07125, E8L03_12005.
- Coenzyme M 7-mercaptoheptanoylthreonine-phosphate heterodisulfide <=> Coenzyme B + Coenzyme M. Coenzyme B + Coenzyme M + 2 Reduced ferredoxin + 2 H+ <=> Coenzyme M 7-mercaptoheptanoylthreonine-phosphate heterodisulfide + 2 Oxidized ferredoxin + 2 Hydrogen (R11943, EC 1.8.98.5). Catalysed by heterodisulfide reductase subunit A2: E8L03_01880, E8L03_02845, E8L03_02860, E8L03_07135, E8L03_12015; heterodisulfide reductase subunit B2: E8L03_02835, E8L03_07130, E8L03_12010; heterodisulfide reductase subunit C2: E8L03_01890, E8L03_02840, E8L03_07125, E8L03_12005; F420-non-reducing hydrogenase iron-sulfur subunit: E8L03_01870, E8L03_02855, E8L03_07140, E8L03_12020.
- Coenzyme M 7-mercaptoheptanoylthreonine-phosphate heterodisulfide <=> Coenzyme B + Coenzyme M. Coenzyme B + Coenzyme M + 2 Reduced ferredoxin + 2 CO2 + 2 H+ <=> Coenzyme M 7-mercaptoheptanoylthreonine-phosphate heterodisulfide + 2 Oxidized ferredoxin + 2 Formate (R11944, EC 1.8.98.6). Catalysed by formate dehydrogenase (coenzyme F420) beta subunit: E8L03_02850; heterodisulfide reductase subunit A2: E8L03_01880, E8L03_02845, E8L03_02860, E8L03_07135, E8L03_12015; heterodisulfide reductase subunit B2: E8L03_02835, E8L03_07130, E8L03_12010; heterodisulfide reductase subunit C2: E8L03_01890, E8L03_02840, E8L03_07125, E8L03_12005; F420-non-reducing hydrogenase iron-sulfur subunit: E8L03_01870, E8L03_02855, E8L03_07140, E8L03_12020.
- Acetate <=> Acetyl-CoA. ATP + Acetate + CoA <=> AMP + Diphosphate + Acetyl-CoA (R00235, EC 6.2.1.1). Catalysed by acetyl-CoA synthetase: acs (E8L03_12895), acs (E8L03_15595), E8L03_16655.
- CO2 <=> CO. CO + H2O + 2 Oxidized ferredoxin <=> CO2 + 2 Reduced ferredoxin + 2 H+ (R07157, EC 1.2.7.4). Catalysed by anaerobic carbon-monoxide dehydrogenase catalytic subunit: cooS (E8L03_07465).
- 10-Formyltetrahydrofolate <=> 5,10-Methenyltetrahydrofolate. 5,10-Methenyltetrahydrofolate + H2O <=> 10-Formyltetrahydrofolate + H+ (R01655, EC 3.5.4.9). Catalysed by methylenetetrahydrofolate dehydrogenase (NADP+) / methenyltetrahydrofolate cyclohydrolase: folD (E8L03_13875).
- 5,10-Methenyltetrahydrofolate <=> 5,10-Methylenetetrahydrofolate. 5,10-Methylenetetrahydrofolate + NADP+ <=> 5,10-Methenyltetrahydrofolate + NADPH (R01220, EC 1.5.1.5). Catalysed by methylenetetrahydrofolate dehydrogenase (NADP+) / methenyltetrahydrofolate cyclohydrolase: folD.
- 5,10-Methylenetetrahydrofolate <=> 5-Methyltetrahydrofolate. 5-Methyltetrahydrofolate + NAD+ <=> 5,10-Methylenetetrahydrofolate + NADH + H+ (R07168, EC 1.5.1.54). Catalysed by methylenetetrahydrofolate reductase (NADH): metF (E8L03_08840).
- Fumarate <=> Succinate. Fumarate + Coenzyme M + Coenzyme B <=> Succinate + Coenzyme M 7-mercaptoheptanoylthreonine-phosphate heterodisulfide (R10660, EC 1.3.4.1). Catalysed by fumarate reductase (CoM/CoB) subunit A: E8L03_00165.
- Maleic acid <=> Fumarate (R01087, EC 5.2.1.1). Catalysed by maleate isomerase: E8L03_13985.
- D-Glyceraldehyde <=> D-Glycerate. D-Glyceraldehyde + H2O + Oxidized ferredoxin <=> D-Glycerate + H+ + Reduced ferredoxin (R08571, EC 1.2.7.5). Catalysed by aldehyde:ferredoxin oxidoreductase: E8L03_06790, E8L03_10410, E8L03_11255.
- L-Aspartate <=> 4-Phospho-L-aspartate. ATP + L-Aspartate <=> ADP + 4-Phospho-L-aspartate (R00480, EC 2.7.2.4). Catalysed by aspartate kinase: E8L03_04340.
- 4-Phospho-L-aspartate <=> L-Aspartate 4-semialdehyde. L-Aspartate 4-semialdehyde + Orthophosphate + NADP+ <=> 4-Phospho-L-aspartate + NADPH + H+ (R02291, EC 1.2.1.11). Catalysed by aspartate-semialdehyde dehydrogenase: E8L03_08825.
- D-Altronate <=> 2-Dehydro-3-deoxy-D-gluconate. D-Altronate <=> 2-Dehydro-3-deoxy-D-gluconate + H2O (R01540, EC 4.2.1.7). Catalysed by altronate dehydratase small subunit: E8L03_00930, E8L03_20625; altronate dehydratase large subunit: E8L03_00935, E8L03_20630.
- D-Fructose 6-phosphate <=> D-Fructose 1,6-bisphosphate. ATP + D-Fructose 6-phosphate <=> ADP + D-Fructose 1,6-bisphosphate (R00756, EC 2.7.1.11). Catalysed by 6-phosphofructokinase 1: E8L03_05765.
- Oxaloacetate <=> Phosphoenolpyruvate. ATP + Oxaloacetate <=> ADP + Phosphoenolpyruvate + CO2 (R00341, EC 4.1.1.49). Catalysed by phosphoenolpyruvate carboxykinase (ATP): E8L03_05660.
- (S)-Malate <=> Pyruvate + CO2. (S)-Malate + NADP+ <=> Pyruvate + CO2 + NADPH + H+ (R00216, EC 1.1.1.40). Catalysed by malate dehydrogenase (oxaloacetate-decarboxylating)(NADP+): E8L03_11975, E8L03_13145, E8L03_13895.

The pathway described above: Microbial metabolism in diverse environments - Oceanidesulfovibrio marinus
KEGG pathway dms01120
Class: Pathway map
